One subsystem of AGORA2 Campylobacter jejuni subsp doylei 269 97, a genome-scale metabolic model of Campylobacter jejuni subsp doylei 269 97, version 2.01: 22 reactions and 22 genes.

reaction | equation | compartment | EC | gene rule | PMID
Methyltransferase | 5 Methyltetrahydropteroyltri L glutamate + S-Adenosyl-L-homocysteine + H+ ⇌ S-Adenosyl-L-methionine + Tetrahydropteroyltri L glutamate | cytosol | 2.1.1.- | WP_011989825.1 or JJD26997_RS02435 | -
S-adenosyl-L-methionine:S-adenosyl-L-methionine 3-amino-3-carboxypropyltransferase | 3 S-Adenosyl-L-methionine ⇌ 3 5-Methylthioadenosine + 4 H+ + Nicotianamine | cytosol | - | JJD26997_RS04190 | -
N-Formyl-L-methionylaminoacyl-tRNA amidohydrolase | H2O + N-Formyl-L-methionylaminoacyl-tRNA ⇌ Formate + H+ + L-Methionylaminoacyl-tRNA | cytosol | - | JJD26997_RS03125 | -
homoserine O-succinyltransferase | L-homoserine + Succinyl-CoA → CoA + O-Succinyl-L-homoserine | cytosol | 2.3.1.46 | 360109.1.2073.peg | -
O-succinylhomoserine lyase (H2S), irreversible | Hydrogen sulfide + O-Succinyl-L-homoserine → H+ + L-homocysteine + Succinate | cytosol | 4.2.99.9 | JJD26997_RS09765 | -
O-Acetyl-L-homoserine acetate-lyase | O-Acetyl-L-homoserine + Reduced thioredoxin + thiosulfate(2-) ⇌ Acetate + H+ + L-homocysteine + Sulfite + Oxidized thioredoxin | cytosol | 2.5.1.49 | JJD26997_RS09765 | -
cysteine synthase (Thiosulfate) | O-Acetyl-L-serine + Reduced thioredoxin + thiosulfate(2-) ⇌ Acetate + L-cysteine + H+ + Sulfite + Oxidized thioredoxin | cytosol | 2.5.1.47 | JJD26997_RS04190 | -
Cysteine Desulfhydrase | L-cysteine + H2O → Hydrogen sulfide + Ammonium + Pyruvate | cytosol | 4.4.1.1 | JJD26997_RS01215 or WP_011989612.1 | -
O-acetylhomoserine (thiol)-lyase | O-Acetyl-L-homoserine + Hydrogen sulfide → Acetate + H+ + L-homocysteine | cytosol | 2.5.1.49 | 360109.1.2076.peg | -
Cystathionine Beta-Synthase | L-homocysteine + L-serine → L-cystathionine + H2O | cytosol | 4.2.1.22 | 360109.1.904_5.peg | -
cystathionine b-lyase | L-cystathionine + H2O → L-homocysteine + Ammonium + Pyruvate | cytosol | 4.4.1.8 | 360109.1.256_18.peg | -
5 methyltetrahydropteroyltriglutamate homocysteine S methyltransferase | 5 Methyltetrahydropteroyltri L glutamate + L-homocysteine → L-methionine + Tetrahydropteroyltri L glutamate | cytosol | 2.1.1.14 | 360109.1.523_18.peg | -
Methionine Adenosyltransferase | ATP + H2O + L-methionine → S-Adenosyl-L-methionine + phosphate + Diphosphate | cytosol | 2.5.1.6 | JJD26997_RS02910 | -
L-methionine-S-oxide reductase, reversible | L-Methionine Sulfoxide + Reduced thioredoxin ⇌ H2O + L-methionine + Oxidized thioredoxin | cytosol | 1.8.4.13, 1.8.4.14 | JJD26997_RS06345 | -
cysteine synthase | O-Acetyl-L-serine + Hydrogen sulfide → Acetate + L-cysteine + H+ | cytosol | 2.5.1.47 | 360109.1.904_5.peg | -
3-Mercaptopyruvate:Cyanide Sulfurtransferase | 3-mercaptopyruvate + Sulfite → Pyruvate + thiosulfate(2-) | cytosol | 2.8.1.2 | WP_011990970.1 or JJD26997_RS09535 | -
3-Mercaptolactate:NAD+ Oxidoreductase | 3-Mercaptolactate + NAD+ ⇌ H+ + 3-mercaptopyruvate + NADH | cytosol | 1.1.1.27 | JJD26997_RS02605 | -
3-Mercaptopyruvate Sulfurtransferase | hydrogen cyanide + 3-mercaptopyruvate → H+ + Pyruvate + thiocyanate | cytosol | 2.8.1.2 | JJD26997_RS09535 or WP_011990970.1 | -
S-ribosylhomocysteine cleavage enzyme | S-Ribosyl-L-homocysteine → 4,5-dihydroxy-2,3-pentanedione + L-homocysteine | cytosol | 4.4.1.21 | JJD26997_RS02450 or WP_011989828.1 | -
Serine acetyltransferase (EC 2.3.1.30) | Acetyl-CoA + L-serine → O-Acetyl-L-serine + CoA | cytosol | 2.3.1.30 | 360109.1.1246_1.peg | -
Sulfate reductase | 2 Ferrocytochrome C + 2 H+ + sulfate → 2 Ferricytochrome c + H2O + Sulfite | cytosol | 1.8.2.1 | WP_011990620.1 | -
L-Serine Ammonia-Lyase Ec:4.3.1.17 | L-serine → Ammonium + Pyruvate | cytosol | 4.3.1.17 | JJD26997_RS09180 and JJD26997_RS09180 | -

Genes: WP_011989825.1, JJD26997_RS02435, 360109.1.2076.peg, JJD26997_RS09765, JJD26997_RS04190, JJD26997_RS01215, WP_011989612.1, 360109.1.904_5.peg, 360109.1.256_18.peg, JJD26997_RS03125, WP_011990970.1, JJD26997_RS09535, 360109.1.2073.peg, JJD26997_RS02605, JJD26997_RS02910, JJD26997_RS06345, 360109.1.523_18.peg, JJD26997_RS02450, WP_011989828.1, 360109.1.1246_1.peg, WP_011990620.1, JJD26997_RS09180

Subsystem: Methionine and cysteine metabolism